Pathway: Carbon fixation pathways in prokaryotes - Xanthomonas citri pv. citri MN12
KEGG pathway xcm00720
Organism: Xanthomonas citri pv. citri MN12 (Prokaryotes > Bacteria > other Gammaproteobacteria > Xanthomonas)
Projected from a reference pathway through KEGG orthologs, so not all of it need apply to this organism.
Class: Metabolism > Energy metabolism

Carbon fixation is an important pathway for autotrophs living in various environments. Plants and cyanobacteria fix CO2 as organic compounds using solar energy mainly by the reductive pentose phosphate cycle (also called Calvin cycle, Calvin-Benson cycle, or Calvin-Benson-Bassham cycle). There are, at least, five additional carbon fixation pathways known to exist in autotrophic bacteria and archaea, which differ in reducing compounds, energy source, and oxygen sensitivity of enzymes. (i) The reductive citric acid cycle (Arnon-Buchanan cycle) is found in microaerophiles and anaerobes, such as green sulfur bacteria. In one complete turn of this cycle, four molecules of CO2 are fixed by the enzymes that are sensitive to oxygen, resulting in the production of one molecule of oxaloacetate, which is itself an intermediate of the cycle. (ii) The reductive acetyl-CoA pathway (Wood-Ljungdahl pathway) is found in strictly anaerobic bacteria and archaea (Proteobacteria, Planctomycetes, Spirochaetes, and Euryarchaeota), some of which are methane-forming. A bifunctional enzyme, carbon monoxide dehydrogenase/acetyl-CoA synthase, catalyzes the reactions from CO2 to CO and from CO2 to a methyl group, and then to generate acetyl-CoA. (iii) The 3-hydroxypropionate bicycle is found in some green non-sulphur bacteria of the family Chloroflexaceae. In one complete turn of this bicycle, three molecules of bicarbonate are converted into one molecule of pyruvate. In addition, this bicycle provides the secondary benefit of useful intermediates for biosynthesis: acetyl-CoA, glyoxylate, and succinyl-CoA. (iv) The hydroxypropionate-hydroxybutyrate cycle is found in aerobic Crenarchaeota, Acidianus, Metallosphaera, and Sulfolobales. Some of the intermediates and the carboxylation reactions are the same as in the 3-hydroxypropionate bicycle. One complete turn of this cycle generates two molecules of acetyl-CoA, one of which is reutilized in the the cycle and the other is removed for cell material biosynthesis. (v) The dicarboxylate-hydroxybutyrate cycle was named after its intermediates: succinate (a kind of dicarboxylate) and hydroxybutyrate. This cycle has been found only in Ignicoccus hospitals, a strictly anaerobic hyperthermophilic archaea. Recent genome study suggests that this cycle may exist in Desulfurococcales (to which Ignicoccus belongs) and Thermoproteales (a taxon close to the origin of archaea). The first half of the cycle, from acetyl-CoA to succinate-CoA, corresponds to the reductive citric acid cycle and the latter half of the cycle, from succinate-CoA to two molecules of acetyl-CoA, corresponds to the hydroxypropionate-hydroxybutyrate cycle.

Reductive citrate cycle (Arnon-Buchanan cycle) (module M00173, partly present)
1. Acetyl-CoA => Pyruvate. Reaction R01196 or R10866. No gene is listed for this step.
2. Pyruvate => Phosphoenolpyruvate. ATP + Pyruvate + H2O <=> AMP + Phosphoenolpyruvate + Orthophosphate (R00199, EC 2.7.9.2). Catalysed by pyruvate, water dikinase: J164_02188.
3. Phosphoenolpyruvate => Oxaloacetate. Orthophosphate + Oxaloacetate <=> H2O + Phosphoenolpyruvate + CO2 (R00345, EC 4.1.1.31). Catalysed by phosphoenolpyruvate carboxylase: J164_00929.
4. Oxaloacetate => (S)-Malate. (S)-Malate + NAD+ <=> Oxaloacetate + NADH + H+ (R00342, EC 1.1.1.37). Catalysed by malate dehydrogenase: J164_01129.
5. (S)-Malate <=> Fumarate. (S)-Malate <=> Fumarate + H2O (R01082, EC 4.2.1.2). Catalysed by fumarate hydratase, class I: J164_01603; fumarate hydratase, class II: J164_01690.
6. Fumarate <=> Succinate. Quinone + Succinate <=> Hydroquinone + Fumarate (R02164, EC 1.3.5.1). Catalysed by succinate dehydrogenase flavoprotein subunit: J164_02224; succinate dehydrogenase iron-sulfur subunit: J164_02226; succinate dehydrogenase cytochrome b subunit: J164_02222; succinate dehydrogenase membrane anchor subunit: J164_02223.
7. Succinate => Succinyl-CoA. ATP + Succinate + CoA <=> ADP + Orthophosphate + Succinyl-CoA (R00405, EC 6.2.1.5). Catalysed by succinyl-CoA synthetase alpha subunit: J164_03395; succinyl-CoA synthetase beta subunit: J164_03396.
8. Succinyl-CoA => 2-Oxoglutarate. Reaction R01197. No gene is listed for this step.
9. 2-Oxoglutarate => Isocitrate. Isocitrate + NADP+ <=> 2-Oxoglutarate + CO2 + NADPH + H+ (R00267, EC 1.1.1.42). Catalysed by isocitrate dehydrogenase: J164_03986.
10. Isocitrate => cis-Aconitate. Isocitrate <=> cis-Aconitate + H2O (R01900, EC 4.2.1.3). Catalysed by aconitate hydratase 2 / 2-methylisocitrate dehydratase: J164_02029; aconitate hydratase A / 2-methylisocitrate dehydratase: J164_02026.
11. cis-Aconitate => Citrate. Citrate <=> cis-Aconitate + H2O (R01325, EC 4.2.1.3). Catalysed by aconitate hydratase 2 / 2-methylisocitrate dehydratase: J164_02029; aconitate hydratase A / 2-methylisocitrate dehydratase: J164_02026.
12. Citrate => (3S)-Citryl-CoA. Reaction R01322. No gene is listed for this step.
13. (3S)-Citryl-CoA => Oxaloacetate + Acetyl-CoA. Reaction R00354. No gene is listed for this step.

Further reactions
- Acetyl-CoA => Malonyl-CoA. ATP + Acetyl-CoA + HCO3- <=> ADP + Orthophosphate + Malonyl-CoA (R00742, EC 6.4.1.2). Catalysed by acetyl-CoA carboxylase, biotin carboxylase subunit: J164_00647; acetyl-CoA carboxylase carboxyl transferase subunit alpha: J164_01547; acetyl-CoA carboxylase carboxyl transferase subunit beta: J164_02878; acetyl-CoA carboxylase biotin carboxyl carrier protein: J164_00649.
- Acetoacetyl-CoA => Acetyl-CoA. 2 Acetyl-CoA <=> CoA + Acetoacetyl-CoA (R00238, EC 2.3.1.9). Catalysed by acetyl-CoA C-acetyltransferase: J164_00327, J164_01489.
- 10-Formyltetrahydrofolate => 5,10-Methenyltetrahydrofolate. 5,10-Methenyltetrahydrofolate + H2O <=> 10-Formyltetrahydrofolate + H+ (R01655, EC 3.5.4.9). Catalysed by methylenetetrahydrofolate dehydrogenase (NADP+) / methenyltetrahydrofolate cyclohydrolase: J164_02447.
- 5,10-Methenyltetrahydrofolate => 5,10-Methylenetetrahydrofolate. 5,10-Methylenetetrahydrofolate + NADP+ <=> 5,10-Methenyltetrahydrofolate + NADPH (R01220, EC 1.5.1.5). Catalysed by methylenetetrahydrofolate dehydrogenase (NADP+) / methenyltetrahydrofolate cyclohydrolase: J164_02447.
- 5,10-Methylenetetrahydrofolate => 5-Methyltetrahydrofolate. 5-Methyltetrahydrofolate + NAD+ <=> 5,10-Methylenetetrahydrofolate + NADH + H+ (R07168, EC 1.5.1.54). Catalysed by methylenetetrahydrofolate reductase (NADH): J164_00446, J164_00912.
- Acetate => Acetyl-CoA. ATP + Acetate + CoA <=> AMP + Diphosphate + Acetyl-CoA (R00235, EC 6.2.1.1). Catalysed by acetyl-CoA synthetase: J164_04309.

Compounds on the reference map, across all species
CO2; Pyruvate; Acetyl-CoA; 2-Oxoglutarate; Acetate; Oxaloacetate; Succinate; Glyoxylate; Formate; Phosphoenolpyruvate; Malonyl-CoA; Succinyl-CoA; Propanoyl-CoA; Tetrahydrofolate; Fumarate; 5,10-Methylenetetrahydrofolate; (S)-Malate; Citrate; 3-Oxopropanoate; Acetyl phosphate; Succinate semialdehyde; 10-Formyltetrahydrofolate; CO; HCO3-; Isocitrate; Acetoacetyl-CoA; cis-Aconitate; 5-Methyltetrahydrofolate; 5,10-Methenyltetrahydrofolate; (3S)-Citryl-CoA; (S)-Methylmalonyl-CoA; Crotonoyl-CoA; Propenoyl-CoA; 4-Hydroxybutanoic acid; (3S)-Citramalyl-CoA; 3-Hydroxypropanoate; (S)-3-Hydroxybutanoyl-CoA; (R)-Methylmalonyl-CoA; L-Malyl-CoA; 3-Hydroxypropionyl-CoA; L-erythro-3-Methylmalyl-CoA; 2-Methylfumaryl-CoA; 4-Hydroxybutyryl-CoA; 3-Methylfumaryl-CoA

Related pathways
- Carbon fixation by Calvin cycle
